transport in an organism or community that the file does not name
Subsystem of Model Exported from COBRA Toolbox (emilpaulitz/PCM), a genome-scale metabolic model of an organism or community that the file does not name. It holds 113 reactions and 9 genes.

reaction | equation | compartment | EC | gene rule | PMID
t_CLT | gamma-L-Glutamyl-L-cysteine [chloroplast] => gamma-L-Glutamyl-L-cysteine [cytosol] | several | - | - | -
t_GA: glycolate transporter | Glycolate [chloroplast] <=> Glycolate [cytosol] + photorespiration exchange constraint [chloroplast] | several | - | - | -
t_Gl: glycerate transporter | Glycerate [chloroplast] <=> D-glycerate [cytosol] + photorespiration exchange constraint [chloroplast] | several | - | - | -
t_MEX | Maltose [chloroplast] => Maltose [cytosol] | several | - | - | -
t_PPT | Orthophosphate [chloroplast] + Phosphoenolpyruvate [cytosol] <=> Orthophosphate [cytosol] + Phosphoenolpyruvate [chloroplast] | several | - | - | -
t_XPT_E4P | Orthophosphate [chloroplast] + D-Erythrose 4-phosphate [cytosol] => Orthophosphate [cytosol] + Erythrose 4-phosphate [chloroplast] | several | - | - | -
t_XPT_R5P | Orthophosphate [chloroplast] + D-Ribulose 5-phosphate [cytosol] => Orthophosphate [cytosol] + Ribulose 5-phosphate [chloroplast] | several | - | - | -
t_XPT_X5P | Orthophosphate [chloroplast] + D-Xylulose 5-phosphate [cytosol] => Orthophosphate [cytosol] + Xylulose 5-phosphate [chloroplast] | several | - | - | -
t_pGlcT | Glucose [chloroplast] => Glucose [cytosol] | several | - | - | -
Tr_AC1: AC diffusion | Acetate [cytosol] <=> Acetate [chloroplast] | several | - | - | -
Tr_BT11: Brittle1 protein transporter | Adenosine 5-monophosphate [chloroplast] => Adenosine 5-monophosphate [cytosol] | several | - | - | -
Tr_NDT1: NAD transporter | Adenosine 5-monophosphate [chloroplast] + Nicotinamide adenine dinucleotide [cytosol] <=> Nicotinamide adenine dinucleotide [chloroplast] + Adenosine 5-monophosphate [cytosol] | several | - | - | -
Tr_BT12: Brittle1 protein transporter | Adenosine 5-diphosphate [chloroplast] => Adenosine 5-diphosphate [cytosol] | several | - | - | -
t_NTT | Adenosine 5-triphosphate [cytosol] + Adenosine 5-diphosphate [chloroplast] <=> Adenosine 5-triphosphate [chloroplast] + Adenosine 5-diphosphate [cytosol] | several | - | - | -
Tr_BT13: Brittle1 protein transporter | Adenosine 5-triphosphate [chloroplast] => Adenosine 5-triphosphate [cytosol] | several | - | - | -
Tr_Pi: Import Pi | 3 Adenosine 5-triphosphate [cytosol] + 3 H2O, water [cytosol] => 3 Adenosine 5-diphosphate [cytosol] + Orthophosphate [chloroplast] + 2 Orthophosphate [cytosol] + 3 H+, proton [chloroplast] | several | - | - | -
Tr_NDT2: NAD transporter | Adenosine 5-diphosphate [chloroplast] + Nicotinamide adenine dinucleotide [cytosol] <=> Nicotinamide adenine dinucleotide [chloroplast] + Adenosine 5-diphosphate [cytosol] | several | - | - | -
Tr_H: transport, PC | H+, proton [cytosol] <=> H+, proton [chloroplast] | several | - | - | -
Tr_Pyr_H_hc | H+, proton [cytosol] + Pyruvate [cytosol] <=> Pyruvate [chloroplast] + H+, proton [chloroplast] | several | - | - | -
Tr_Pyr_Mal_hc | Pyruvate [chloroplast] + Malate [cytosol] <=> Malate [chloroplast] + Pyruvate [cytosol] | several | - | - | -
t_DiT1 | alpha-Ketoglutarate, 2-Oxoglutarate [cytosol] + Malate [chloroplast] => alpha-Ketoglutarate, 2-Oxoglutarate [chloroplast] + Malate [cytosol] | several | - | - | -
t_DiT2 | Glutamate [chloroplast] + Malate [cytosol] => Glutamate [cytosol] + Malate [chloroplast] | several | - | - | -
Tr_Glu2: Glu importer | Glutamate [cytosol] => Glutamate [chloroplast] | several | - | - | -
t_DiT1b | Oxaloacetate [cytosol] + Malate [chloroplast] => Oxaloacetate [chloroplast] + Malate [cytosol] | several | - | - | -
Tr_NTT: Nucleotide transporter | Adenosine 5-triphosphate [cytosol] + Adenosine 5-diphosphate [chloroplast] + Orthophosphate [chloroplast] => Adenosine 5-triphosphate [chloroplast] + Adenosine 5-diphosphate [cytosol] + Orthophosphate [cytosol] | several | - | - | -
Tr_Cas_h: transport, CAs | N-Carbamoyl-L-aspartate [chloroplast] <=> N-Carbamoyl-L-aspartate [cytosol] + Pyrimidine (precursor) ex-/import pseudo metabolite [chloroplast] | several | - | - | -
Tr_Ura: transport, Uracil | H+, proton [cytosol] + Uracil [cytosol] + Pyrimidine (precursor) ex-/import pseudo metabolite [chloroplast] => H+, proton [chloroplast] + Uracil [chloroplast] | several | - | ATAre_2_5G12490 | -
Tr_CMPh: transport, CMP | Cytidine 5-monophosphate [chloroplast] <=> Cytidine 5-monophosphate [cytosol] | several | - | - | -
Tr_CO2h: CO2 diffusion | CO2, carbon dioxide [cytosol] <=> CO2, carbon dioxide [chloroplast] | several | - | - | -
Tr_CoA_c1: transport, Coenzyme-A | Coenzyme A [cytosol] <=> Coenzyme A [chloroplast] | several | - | - | -
Tr_CTPh: transport, CTP | Cytidine triphosphate [cytosol] <=> Cytidine triphosphate [chloroplast] | several | - | - | -
Tr_Fum: Fum exporter | Fumarate [chloroplast] => Fumarate [cytosol] | several | - | - | -
Tr_GDP: transport, GDP | Guanosine diphosphate [cytosol] <=> Guanosine diphosphate [chloroplast] | several | - | - | -
Tr_GPT1: G6P exporter | Orthophosphate [chloroplast] + beta-D-glucose 6-phosphate [cytosol] => Orthophosphate [cytosol] + beta-D-glucose 6-phosphate [chloroplast] | several | - | - | -
Tr_GTP: transport, GTP | Guanosine triphosphate [cytosol] <=> Guanosine triphosphate [chloroplast] | several | - | - | -
Tr_H2Oh: H2O diffusion | H2O, water [cytosol] <=> H2O, water [chloroplast] | several | - | - | -
Tr_H2S1: H2S diffusion | Hydrosulfide [cytosol] <=> Hydrosulfide [chloroplast] | several | - | - | -
Tr_HCys: H-Cys exporter | Homocysteine [chloroplast] => Homocysteine [cytosol] | several | - | - | -
Tr_MOB_c1: transport, MOB | 3-Methyl-2-oxobutanoate [chloroplast] <=> 3-Methyl-2-oxobutanoate [cytosol] | several | - | - | -
Tr_NAR: transport, NAR | Nicotinic acid ribonucleotide [chloroplast] <=> Nicotinic acid ribonucleotide [cytosol] | several | - | - | -
Tr_NDT3: NAD transporter | Nicotinamide adenine dinucleotide [cytosol] <=> Nicotinamide adenine dinucleotide [chloroplast] | several | - | - | -
Tr_NO2: NO2 transporter | Nitrite [cytosol] => Nitrite [chloroplast] | several | - | - | -
Tr_O2h: O2 diffusion | O2, oxygen [cytosol] <=> O2, oxygen [chloroplast] | several | - | - | -
Tr_Phe2: Phe exporter | Phenylalanine [chloroplast] => Phenylalanine [cytosol] | several | - | - | -
Tr_PLT5: Polyol transporter 5 | D-Ribose [cytosol] => D-Ribose [chloroplast] | several | - | - | -
Tr_PRPP: PRPP exporter | 5-Phosphoribosyl 1-pyrophosphate [chloroplast] => 5-Phosphoribosyl 1-pyrophosphate [cytosol] | several | - | - | -
Tr_Ser2: Ser exporter | Serine [chloroplast] => Serine [cytosol] | several | - | - | -
Tr_SO4: SO4 diffusion | Sulfate [cytosol] <=> Sulfate [chloroplast] | several | - | - | -
Tr_TPT2: TP/Pi translocator | Orthophosphate [cytosol] + Glyceraldehyde 3-phosphate [chloroplast] <=> Orthophosphate [chloroplast] + Glyceraldehyde 3-phosphate [cytosol] | several | - | - | -
Tr_TPT3: TP/Pi translocator | Orthophosphate [cytosol] + glycerone phosphate [chloroplast] <=> Orthophosphate [chloroplast] + Dihydroxyacetone phosphate [cytosol] | several | - | - | -
Tr_DHL_h: transport, dAD | (R)-N6-dihydrolipoyl-L-lysyl-(protein) [cytosol] <=> (R)-N6-dihydrolipoyl-L-lysyl-(protein) [chloroplast] | several | - | - | -
Tr_SA: transport, SA | Shikimate [chloroplast] <=> Shikimate [cytosol] | several | - | - | -
Tr_Lys2: Lys exporter | Lysine [chloroplast] => Lysine [cytosol] | several | - | - | -
ABCAT_h1: ABC Acyl Transporter D family member 2, chloroplastic | [FA0705] CoA 16:0 [Palmitoyl-CoA] [outerChloroplastEnvelopeMembrane] => [FA0705] CoA 16:0 [Palmitoyl-CoA] [cytosol] | several | 7.-.-.- | ATAre_2_1G50490 | -
ABCAT_h2: ABC Acyl Transporter D family member 2, chloroplastic | [FA0705] CoA 18:0 [Stearoyl-CoA] [outerChloroplastEnvelopeMembrane] => [FA0705] CoA 18:0 [Stearoyl-CoA] [cytosol] | several | 7.-.-.- | ATAre_2_1G50490 | -
ABCAT_h3: ABC Acyl Transporter D family member 2, chloroplastic | [FA0705] CoA 18:1(9Z) [Oleoyl-CoA] [outerChloroplastEnvelopeMembrane] => [FA0705] CoA 18:1(9Z) [Oleoyl-CoA] [cytosol] | several | 7.-.-.- | ATAre_2_1G50490 | -
FAX1_h1: protein FATTY ACID EXPORT 1, chloroplastic | [FA0101] FA 16:0 [chloroplast] => [FA0101] FA 16:0 [outerChloroplastEnvelopeMembrane] | several | - | ATAre_2_3G52330 | -
FAX1_h2: protein FATTY ACID EXPORT 1, chloroplastic | [FA0101] FA 18:0 [chloroplast] => [FA0101] FA 18:0 [outerChloroplastEnvelopeMembrane] | several | - | ATAre_2_3G52330 | -
FAX1_h3: Protein FATTY ACID EXPORT 1, chloroplastic | [FA0101] FA 18:1(9Z) [chloroplast] => [FA0101] FA 18:1(9Z) [outerChloroplastEnvelopeMembrane] | several | - | ATAre_2_3G52330 | -
Tr_GLE1: transport, PC | [GP0101] PC(16:0/18:2(9Z,12Z)) [cytosol] <=> [GP0101] PC(16:0/18:2(9Z,12Z)) [outerChloroplastEnvelopeMembrane] | several | - | - | -
Tr_GLE2: transport, PC | [GP0101] PC(18:1(9Z)_18:2(9Z,12Z)) [cytosol] <=> [GP0101] PC(18:1(9Z)_18:2(9Z,12Z)) [outerChloroplastEnvelopeMembrane] | several | - | - | -
Tr_GLE3: transport, PC | [GP0101] PC(18:2(9Z,12Z)/18:2(9Z,12Z)) [cytosol] <=> [GP0101] PC(18:2(9Z,12Z)/18:2(9Z,12Z)) [outerChloroplastEnvelopeMembrane] | several | - | - | -
Tr_TGD_1: transport, PA | [GP1001] PA(16:0/18:2(9Z,12Z)), eukaryotic [outerChloroplastEnvelopeMembrane] => [GP1001] PA(16:0/18:2(9Z,12Z)), eukaryotic [chloroplastMembrane] | several | - | ATAre_2_1G28190 and ATAre_2_1G57740 and At1g27695 and ATAre_2_3G29420 and At3g06960 | -
Tr_TGD_3: transport, PA | [GP1001] PA(18:1(9Z)_18:2(9Z,12Z)) [outerChloroplastEnvelopeMembrane] => [GP1001] PA(18:1(9Z)_18:2(9Z,12Z)) [chloroplastMembrane] | several | - | ATAre_2_1G28190 and ATAre_2_1G57740 and At1g27695 and ATAre_2_3G29420 and At3g06960 | -
Tr_TGD_2: transport, PA | [GP1001] PA(18:2(9Z,12Z)/18:2(9Z,12Z)) [outerChloroplastEnvelopeMembrane] => [GP1001] PA(18:2(9Z,12Z)/18:2(9Z,12Z)) [chloroplastMembrane] | several | - | ATAre_2_1G28190 and ATAre_2_1G57740 and At1g27695 and ATAre_2_3G29420 and At3g06960 | -
ABCAT_h4: fatty acid binding proteins | [FA0705] CoA 18:2(9Z,12Z) [Linoleoyl-CoA] [chloroplastMembrane] => [FA0705] CoA 18:2(9Z,12Z) [Linoleoyl-CoA] [cytosol] | several | 7.-.-.- | ATAre_2_1G50490 | -
ABCAT_h5: fatty acid binding proteins | [FA0705] CoA 18:3(9Z,12Z,15Z) [Linolenoyl-CoA] [chloroplastMembrane] => [FA0705] CoA 18:3(9Z,12Z,15Z) [Linolenoyl-CoA] [cytosol] | several | 7.-.-.- | ATAre_2_1G50490 | -
Tr_beta-GG_c: transport, beta-GG | 3-beta-D-Galactosyl-sn-glycerol [chloroplast] <=> 3-beta-D-Galactosyl-sn-glycerol [cytosol] | several | - | - | -
Tr_OPDA_c1: transport, OPDA | [FA0201] FA 18:4;O [(15Z)-12-Oxophyto-10,15-dienoate] [chloroplastMembrane] <=> [FA0201] FA 18:4;O [(15Z)-12-Oxophyto-10,15-dienoate] [cytosol] | several | - | - | -
Tr_tRNA: transport, tRNA | tRNA(Glu) [cytosol] <=> tRNA(Glu) [chloroplast] | several | - | - | -
Tr_aMet_ahCys: adomet / adohcy exchange | S-Adenosylmethionine [chloroplast] + Adenosylhomocysteine [cytosol] <=> Adenosylhomocysteine [chloroplast] + S-Adenosylmethionine [cytosol] | several | - | - | -
Tr_nh4: Ammonia transporter | Ammonia [cytosol] => Ammonia [chloroplast] | several | - | - | -
Tr_xanth: Xanthoxin transporter, precursor for ABA production | Xanthoxin [chloroplast] => Xanthoxin [cytosol] | several | - | - | -
Tr_pABA: p-ABA transporter, precursor for THF production | 4-Aminobenzoate; p-ABA [chloroplast] => 4-Aminobenzoate; p-ABA [cytosol] + THF biosynthesis ex-/import constraint [chloroplast] | several | - | - | -
Tr_THF | 5,6,7,8-Tetrahydrofolate [cytosol] + THF biosynthesis ex-/import constraint [chloroplast] <=> 5,6,7,8-Tetrahydrofolate [chloroplast] | several | - | - | -
Tr_tZrib: trans-zeatin riboside transporter, precursor for zeatin/cytokininin production | trans-Zeatin riboside [chloroplast] => trans-Zeatin riboside [cytosol] | several | - | - | -
Tr_riboflav: riboflavin transporter | Riboflavin [chloroplast] => Riboflavin [cytosol] | several | - | - | -
Tr_oxgl: 2-Oxoglutaramate transporter | 2-Oxoglutaramate [cytosol] => 2-Oxoglutaramate [chloroplast] | several | - | - | -
Tr_oxsuc: 2-Oxosuccinamate transporter | 2-Oxosuccinamate [cytosol] => 2-Oxosuccinamate [chloroplast] | several | - | - | -
Tr_dCyt: Transport of Deoxycytidine from rest of the cell | Deoxycytidine [cytosol] => Deoxycytidine [chloroplast] | several | - | - | -
Tr_dCMP: Transport of dCMP from rest of the cell | dCMP [cytosol] => dCMP [chloroplast] | several | - | - | -
Tr_suc: Sucrose transporter | Sucrose [cytosol] => Sucrose [chloroplast] | several | - | At5g59250 | -
Tr_3APr: 3-Aminopropanal transporter | 3-Aminopropanal [cytosol] => 3-Aminopropanal [chloroplast] | several | - | - | -
Tr_SLG: Transport of Lactoylglutathione to rest of the cell | (R)-S-Lactoylglutathione [chloroplast] => (R)-S-Lactoylglutathione [cytosol] | several | - | - | -
Tr_MetGlyox: Transport of Methylglyoxal from rest of the cell | Methylglyoxal [cytosol] => Methylglyoxal [chloroplast] | several | - | - | -
Tr_mycose: Transport of alpha,alpha-Trehalose to rest of the cell | alpha,alpha-Trehalose [chloroplast] => alpha,alpha-Trehalose [cytosol] | several | - | - | -
Tr_GDPfuc: Transport of GDP-L-fucose to rest of the cell | GDP-L-fucose [chloroplast] => GDP-L-fucose [cytosol] | several | - | - | -
Tr_octa: Transport of Octanoic acid to rest of the cell | Octanoic acid [chloroplast] => Octanoic acid [cytosol] | several | - | - | -
Tr_deca: Transport of Decanoic acid to rest of the cell | Decanoic acid [chloroplast] => Decanoic acid [cytosol] | several | - | - | -
Tr_dodeca: Transport of Dodecanoic acid to rest of the cell | Dodecanoic acid [chloroplast] => Dodecanoic acid [cytosol] | several | - | - | -
Tr_tetradeca: Transport of Tetradecanoic acid to rest of the cell | Tetradecanoic acid [chloroplast] => Tetradecanoic acid [cytosol] | several | - | - | -
Tr_pimDiene: Transport of 9beta-Pimara-7,15-diene to rest of the cell | 9beta-Pimara-7,15-diene [chloroplast] => 9beta-Pimara-7,15-diene [cytosol] | several | - | - | -
Tr_sandar: Transport of Sandaracopimaradiene to rest of the cell | (+)-Sandaracopimaradiene [chloroplast] => (+)-Sandaracopimaradiene [cytosol] | several | - | - | -
Tr_entIkaur: Transport of ent-Isokaurene to rest of the cell | ent-Isokaurene [chloroplast] => ent-Isokaurene [cytosol] | several | - | - | -
Tr_chlCat: Transport of primary fluorescent chlorophyll catabolite to rest of the cell | Primary fluorescent chlorophyll catabolite [chloroplast] => Primary fluorescent chlorophyll catabolite [cytosol] | several | - | - | -
Tr_kaur: Transport of ent-kaurene to rest of the cell | ent-Kaurene [chloroplast] => ent-Kaurene [cytosol] | several | - | - | -
Tr_vitE: Transport of alpha-Tocopherol to rest of the cell | alpha-Tocopherol [chloroplast] => alpha-Tocopherol [cytosol] | several | - | - | -
Tr_PLP: Transport of Pyridoxal phosphate; vitamin B6 from rest of the cell | Pyridoxal phosphate [cytosol] => Pyridoxal phosphate [chloroplast] | several | - | - | -
Tr_SeO4: Diffusion of selenate (analogously to SO4) | Selenate [cytosol] <=> Selenate [chloroplast] | several | - | - | -
Tr_SeHcys: Transport of Selenohomocysteine | Selenohomocysteine [chloroplast] => Selenohomocysteine [cytosol] | several | - | - | -
Tr_choline: Choline transporter | Choline [cytosol] => Choline [chloroplast] | several | - | - | -
Tr_Trp: transport of tryptophan | L-Tryptophan [chloroplast] => Melatonin biosynthesis ex-/import constraint [chloroplast] + L-Tryptophan [cytosol] | several | - | - | -
Tr_serotonin: transport of serotonin | Melatonin biosynthesis ex-/import constraint [chloroplast] + Serotonin [cytosol] => Serotonin [chloroplast] | several | - | - | -
Tr_5MT: transport of 5-methoxytryptamine | Melatonin biosynthesis ex-/import constraint [chloroplast] + 5-Methoxytryptamine [cytosol] => 5-Methoxytryptamine [chloroplast] | several | - | - | -
Tr_NAS: transport of N-Acetylserotonin | N-Acetylserotonin [chloroplast] => Melatonin precursor export pseudo metabolite [chloroplast] + N-Acetylserotonin [cytosol] | several | - | - | -
Tr_melatonin: transport of melatonin | Melatonin [chloroplast] => Melatonin precursor export pseudo metabolite [chloroplast] + Melatonin [cytosol] | several | - | - | -
Tr_CO: CO diffusion of the chloroplast | CO [chloroplast] => CO [cytosol] | several | - | - | -
Tr_putr: Transport of Putrescine to rest of the cell | Putrescine [chloroplast] => Putrescine [cytosol] | several | - | - | -
Tr_Succ: Transport of Succinate to rest of the cell | Succinate [chloroplast] => Succinate [cytosol] | several | - | - | -
Tr_MI: Transport of myo-Inositol to rest of the cell | myo-Inositol [chloroplast] => myo-Inositol [cytosol] | several | - | - | -
tPT_DAP: t TPT DAP | Orthophosphate [cytosol] + glycerone phosphate [chloroplast] + 3-Phosphoglycerate [cytosol] => Orthophosphate [chloroplast] + Dihydroxyacetone phosphate [cytosol] + 3-Phosphoglycerate [chloroplast] | several | - | - | -
Tr_TPT1: TP/Pi translocator | Orthophosphate [cytosol] + 3-Phosphoglycerate [chloroplast] <=> Orthophosphate [chloroplast] + 3-Phosphoglycerate [cytosol] | several | - | - | -
tPT_G3P: t TPT G3P | Orthophosphate [cytosol] + Glyceraldehyde 3-phosphate [chloroplast] + 3-Phosphoglycerate [cytosol] => Orthophosphate [chloroplast] + Glyceraldehyde 3-phosphate [cytosol] + 3-Phosphoglycerate [chloroplast] | several | - | - | -

Genes: ATAre_2_5G12490, ATAre_2_1G50490, ATAre_2_3G52330, ATAre_2_1G28190, ATAre_2_1G57740, At1g27695, ATAre_2_3G29420, At3g06960, At5g59250